One subsystem of E. coli iJR904 (bioasp/meneco-pp), a genome-scale metabolic model of an organism or community that the file does not name: 26 reactions.
The model file names no subsystems; reactions are grouped by the subsystem or pathway that their identifiers have in BiGG, VMH, KEGG or MetaCyc, so a group may be only a fragment of its pathway.

1. 1,4-alpha-D-glucan transport via diffusion (extracellular to periplasm) irreversible, EC 2.4.1.161
   1,4-alpha-D-glucan [extraorganism] -> 1,4-alpha-D-glucan [periplasm]

2. Adenosine transport via diffusion (extracellular to periplasm)
   Adenosine [extraorganism] <-> Adenosine [periplasm]

3. Adenosylcobalimin transport via ton system (extermal)
   Adenosylcobalamin [extraorganism] + H+ [periplasm] -> H+ [cytosol] + Adenosylcobalamin [periplasm]

4. Aerobactin secretion (to extracellular)
   Aerobactin minus Fe3 [periplasm] + H+ [periplasm] -> H+ [cytosol] + Aerobactin minus Fe3 [extraorganism]

5. Cobinamide transport via ton system (extermal)
   Cobinamide [extraorganism] + H+ [periplasm] -> H+ [cytosol] + Cobinamide [periplasm]

6. Cob(1)alamin transport via ton system (extermal)
   Cob(I)alamin [extraorganism] + H+ [periplasm] -> Cob(I)alamin [periplasm] + H+ [cytosol]

7. Coprogen transport via ton system (extracellular)
   Coprogen [extraorganism] + H+ [periplasm] -> H+ [cytosol] + Coprogen [periplasm]

8. Copper transport out via proton antiport
   Cu+ [cytosol] + H+ [extraorganism] -> H+ [cytosol] + Cu+ [extraorganism]

9. Fatty acid (dodecanoate) transport via facilitated irreversible diffusion (extracellular to periplasm)
   Dodecanoate (n-C12:0) [extraorganism] -> Dodecanoate (n-C12:0) [periplasm]

10. Ferric-dicitrate transport via ton system (extracellular)
   Fe(III)dicitrate [extraorganism] + H+ [periplasm] -> Fe(III)dicitrate [periplasm] + H+ [cytosol]

11. Ferric 2,3-dihydroxybenzoylserine transport via ton system (extracellular)
   Ferric 2,3-dihydroxybenzoylserine [extraorganism] + H+ [periplasm] -> H+ [cytosol] + Ferric 2,3-dihydroxybenzoylserine [periplasm]

12. Ferrichrome transport via ton system (extracellular)
   Ferrichrome [extraorganism] + H+ [periplasm] -> H+ [cytosol] + Ferrichrome [periplasm]

13. Fe-enterobactin transport via ton system (extracellular)
   Fe-enterobactin [extraorganism] + H+ [periplasm] -> H+ [cytosol] + Fe-enterobactin [periplasm]

14. Ferroxamine transport via ton system (extracellular)
   Generic ferrioxamine-Fe-III [extraorganism] + H+ [periplasm] -> H+ [cytosol] + Generic ferrioxamine-Fe-III [periplasm]

15. Guanine transport via diffusion (extracellular to periplasm)
   Guanine [extraorganism] <-> Guanine [periplasm]

16. Hexadecenoate transport via facilitated irreversible diffusion (extracellular to periplasm)
   Hexadecenoate (n-C16:1) [extraorganism] -> Hexadecenoate (n-C16:1) [periplasm]

17. KDO(2)-lipid IV A transport via vector (periplasm to extracellular)
   KDO(2)-lipid IV(A) [periplasm] -> KDO(2)-lipid IV(A) [extraorganism]

18. Maltohexaose transport via diffusion (extracellular to periplasm) irreversible
   Maltohexaose [extraorganism] -> Maltohexaose [periplasm]

19. MaltopentaoseMaltotriose transport via diffusion (extracellular to periplasm) irreversible
   Maltopentaose [extraorganism] -> Maltopentaose [periplasm]

20. Maltotriose transport via diffusion (extracellular to periplasm) irreversible
   Maltotriose C18H32O16 [extraorganism] -> Maltotriose C18H32O16 [periplasm]

21. MaltoseMaltotriose transport via diffusion (extracellular to periplasm) irreversible
   Maltose C12H22O11 [extraorganism] -> Maltose C12H22O11 [periplasm]

22. Octadecanoate transport via facilitated irreversible diffusion (extracellular to periplasm)
   Octadecanoate (n-C18:0) [extraorganism] -> Octadecanoate (n-C18:0) [periplasm]

23. Octadecenoate (n-C18:1) transport via facilitated irreversible diffusion (extracellular to periplasm)
   Octadecenoate (n-C18:1) [extraorganism] -> Octadecenoate (n-C18:1) [periplasm]

24. Protoheme transport irreversible out via diffusion (periplasm to extracellular)
   Protoheme C34H30FeN4O4 [periplasm] -> Protoheme C34H30FeN4O4 [extraorganism]

25. Tetradecenoate transport via facilitated irreversible diffusion (extracellular to periplasm)
   Tetradecenoate (n-C14:1) [extraorganism] -> Tetradecenoate (n-C14:1) [periplasm]

26. Uridine transport via diffusion (extracellular to periplasm)
   Uridine [extraorganism] <-> Uridine [periplasm]

Subsystem: Transport, Outer Membrane